A KEGG organism pathway
Organism: Pseudarthrobacter psychrotolerans (Prokaryotes > Bacteria > Actinomycetota > Pseudarthrobacter)
Derived from the reference map by orthology, which does not show that the pathway is active here.

Reaction sequence 1:
1. Benzoate => (1R,6S)-1,6-Dihydroxycyclohexa-2,4-diene-1-carboxylate. Benzoate + NADH + H+ + Oxygen <=> (1R,6S)-1,6-Dihydroxycyclohexa-2,4-diene-1-carboxylate + NAD+ (R05621, EC 1.14.12.10). Catalysed by benzoate/toluate 1,2-dioxygenase subunit alpha: benA (GU243_07200); benzoate/toluate 1,2-dioxygenase subunit beta: benB (GU243_07205); benzoate/toluate 1,2-dioxygenase reductase component: GU243_07210.
2. (1R,6S)-1,6-Dihydroxycyclohexa-2,4-diene-1-carboxylate => Catechol. (1R,6S)-1,6-Dihydroxycyclohexa-2,4-diene-1-carboxylate + NAD+ <=> Catechol + NADH + CO2 + H+ (R00813, EC 1.3.1.25). Catalysed by dihydroxycyclohexadiene carboxylate dehydrogenase: GU243_07215.
3. New starting compound: Toluate => cis-1,2-Dihydroxy-4-methylcyclohexa-3,5-diene-1-carboxylate. Toluate + Oxygen + NADH + H+ <=> cis-1,2-Dihydroxy-4-methylcyclohexa-3,5-diene-1-carboxylate + NAD+ (R05290, EC 1.14.12.-). Catalysed by benzoate/toluate 1,2-dioxygenase subunit alpha: benA; benzoate/toluate 1,2-dioxygenase subunit beta: benB; benzoate/toluate 1,2-dioxygenase reductase component: GU243_07210.
4. cis-1,2-Dihydroxy-4-methylcyclohexa-3,5-diene-1-carboxylate => 4-Methylcatechol. cis-1,2-Dihydroxy-4-methylcyclohexa-3,5-diene-1-carboxylate + NAD+ <=> 4-Methylcatechol + CO2 + NADH + H+ (R05292, EC 1.3.1.67). Catalysed by dihydroxycyclohexadiene carboxylate dehydrogenase: GU243_07215.
5. New starting compound: o-Toluate => 1,2-Dihydroxy-6-methylcyclohexa-3,5-dienecarboxylate. o-Toluate + Oxygen + NADH + H+ <=> 1,2-Dihydroxy-6-methylcyclohexa-3,5-dienecarboxylate + NAD+ (R05428, EC 1.14.12.-). Catalysed by benzoate/toluate 1,2-dioxygenase subunit alpha: benA; benzoate/toluate 1,2-dioxygenase subunit beta: benB; benzoate/toluate 1,2-dioxygenase reductase component: GU243_07210.
6. 1,2-Dihydroxy-6-methylcyclohexa-3,5-dienecarboxylate => 2,3-Dihydroxytoluene. 1,2-Dihydroxy-6-methylcyclohexa-3,5-dienecarboxylate + NAD+ <=> 2,3-Dihydroxytoluene + NADH + CO2 + H+ (R05314, EC 1.3.1.68). Catalysed by dihydroxycyclohexadiene carboxylate dehydrogenase: GU243_07215.
7. New starting compound: m-Methylbenzoate => 1,6-Dihydroxy-5-methylcyclohexa-2,4-dienecarboxylate. m-Methylbenzoate + NADH + Oxygen + H+ <=> 1,6-Dihydroxy-5-methylcyclohexa-2,4-dienecarboxylate + NAD+ (R05665, EC 1.14.12.-). Catalysed by benzoate/toluate 1,2-dioxygenase subunit alpha: benA; benzoate/toluate 1,2-dioxygenase subunit beta: benB; benzoate/toluate 1,2-dioxygenase reductase component: GU243_07210.
8. 1,6-Dihydroxy-5-methylcyclohexa-2,4-dienecarboxylate => 2,3-Dihydroxytoluene. 1,6-Dihydroxy-5-methylcyclohexa-2,4-dienecarboxylate + NAD+ <=> 2,3-Dihydroxytoluene + CO2 + NADH + H+ (R05309, EC 1.3.1.-). Catalysed by dihydroxycyclohexadiene carboxylate dehydrogenase: GU243_07215.

Reaction sequence 2 (genes listed for only part of it):
1. Catechol => cis,cis-Muconate. Catechol + Oxygen <=> cis,cis-Muconate (R00817, EC 1.13.11.1). Catalysed by catechol 1,2-dioxygenase: catA (GU243_07185).
2. cis,cis-Muconate => (S)-5-Oxo-2,5-dihydrofuran-2-acetate. Reaction R06989. No gene is listed for this step.
3. (S)-5-Oxo-2,5-dihydrofuran-2-acetate <=> 2-Oxo-2,3-dihydrofuran-5-acetate (R06990, EC 5.3.3.4). Catalysed by muconolactone D-isomerase: catC (GU243_14200).
4. 2-Oxo-2,3-dihydrofuran-5-acetate => 3-Oxoadipate. 2-Oxo-2,3-dihydrofuran-5-acetate + H2O <=> 3-Oxoadipate (R02991, EC 3.1.1.24). Catalysed by 3-oxoadipate enol-lactonase: GU243_16330.

Further reactions:
Catechol => 2-Hydroxymuconate semialdehyde. Catechol + Oxygen <=> 2-Hydroxymuconate semialdehyde (R00816, EC 1.13.11.2). Catalysed by catechol 2,3-dioxygenase: GU243_16745.
4-Methylcatechol => 2-Hydroxy-5-methyl-cis,cis-muconic semialdehyde. 4-Methylcatechol + Oxygen <=> 2-Hydroxy-5-methyl-cis,cis-muconic semialdehyde (R05295, EC 1.13.11.2). Catalysed by catechol 2,3-dioxygenase: GU243_16745.
trans-Cinnamate => cis-3-(3-Carboxyethenyl)-3,5-cyclohexadiene-1,2-diol. trans-Cinnamate + Oxygen + NADH + H+ <=> cis-3-(3-Carboxyethenyl)-3,5-cyclohexadiene-1,2-diol + NAD+ (R06783, EC 1.14.12.19). Catalysed by 3-phenylpropionate/trans-cinnamate dioxygenase ferredoxin reductase component: GU243_07745, GU243_22810; 3-phenylpropionate/trans-cinnamate dioxygenase ferredoxin component: GU243_04360, GU243_15200.
4-Methylcatechol => 3-Methyl-cis,cis-hexadienedioate. 4-Methylcatechol + Oxygen <=> 3-Methyl-cis,cis-hexadienedioate (R05299, EC 1.13.11.1). Catalysed by catechol 1,2-dioxygenase: catA.
Toluate => cis-1,2-Dihydroxy-4-methylcyclohexa-3,5-diene-1-carboxylate. Toluate + Oxygen + NADPH + H+ <=> cis-1,2-Dihydroxy-4-methylcyclohexa-3,5-diene-1-carboxylate + NADP+ (R05291, EC 1.14.12.-). Catalysed by benzoate/toluate 1,2-dioxygenase subunit alpha: benA; benzoate/toluate 1,2-dioxygenase subunit beta: benB; benzoate/toluate 1,2-dioxygenase reductase component: GU243_07210.
cis-1,2-Dihydroxy-4-methylcyclohexa-3,5-diene-1-carboxylate => 4-Methylcatechol. cis-1,2-Dihydroxy-4-methylcyclohexa-3,5-diene-1-carboxylate + NADP+ <=> 4-Methylcatechol + CO2 + NADPH + H+ (R05293, EC 1.3.1.67). Catalysed by dihydroxycyclohexadiene carboxylate dehydrogenase: GU243_07215.
3,4-Dihydroxybenzoate => 3-Carboxy-cis,cis-muconate. 3,4-Dihydroxybenzoate + Oxygen <=> 3-Carboxy-cis,cis-muconate (R01631, EC 1.13.11.3). Catalysed by protocatechuate 3,4-dioxygenase, alpha subunit: pcaG (GU243_16320); protocatechuate 3,4-dioxygenase, beta subunit: pcaH (GU243_16315).
3-Carboxy-cis,cis-muconate => 2-Carboxy-2,5-dihydro-5-oxofuran-2-acetate. 2-Carboxy-2,5-dihydro-5-oxofuran-2-acetate <=> 3-Carboxy-cis,cis-muconate (R03307, EC 5.5.1.2). Catalysed by 3-carboxy-cis,cis-muconate cycloisomerase: GU243_16325.
2-Carboxy-2,5-dihydro-5-oxofuran-2-acetate => 2-Oxo-2,3-dihydrofuran-5-acetate. 2-Carboxy-2,5-dihydro-5-oxofuran-2-acetate <=> 2-Oxo-2,3-dihydrofuran-5-acetate + CO2 (R03470, EC 4.1.1.44). Catalysed by 4-carboxymuconolactone decarboxylase: pcaC (GU243_16335).
4-Hydroxybenzoate => 3,4-Dihydroxybenzoate. 4-Hydroxybenzoate + Oxygen + NADPH + H+ <=> 3,4-Dihydroxybenzoate + NADP+ + H2O (R01298, EC 1.14.13.2). Catalysed by p-hydroxybenzoate 3-monooxygenase: GU243_03625.
Benzoate => (1R,6S)-1,6-Dihydroxycyclohexa-2,4-diene-1-carboxylate. Benzoate + NADPH + H+ + Oxygen <=> (1R,6S)-1,6-Dihydroxycyclohexa-2,4-diene-1-carboxylate + NADP+ (R05622, EC 1.14.12.10). Catalysed by benzoate/toluate 1,2-dioxygenase subunit alpha: benA; benzoate/toluate 1,2-dioxygenase subunit beta: benB; benzoate/toluate 1,2-dioxygenase reductase component: GU243_07210.
2,3-Dihydroxytoluene => 2-Hydroxy-6-keto-2,4-heptadienoate. 2,3-Dihydroxytoluene + Oxygen <=> 2-Hydroxy-6-keto-2,4-heptadienoate (R04089, EC 1.13.11.2). Catalysed by catechol 2,3-dioxygenase: GU243_16745.
3-Vinylcatechol => 2-Hydroxy-6-oxoocta-2,4,7-trienoate. 3-Vinylcatechol + Oxygen <=> 2-Hydroxy-6-oxoocta-2,4,7-trienoate (R05404, EC 1.13.11.2). Catalysed by catechol 2,3-dioxygenase: GU243_16745.
2,4-Dichlorophenol => 3,5-Dichlorocatechol. 2,4-Dichlorophenol + Oxygen + NADPH + H+ <=> 3,5-Dichlorocatechol + NADP+ + H2O (R03997, EC 1.14.13.20). Catalysed by 2,4-dichlorophenol 6-monooxygenase: GU243_16740.
4-Chlorophenol => 4-Chlorocatechol. 4-Chlorophenol + Oxygen + NADPH + H+ <=> 4-Chlorocatechol + NADP+ + H2O (R05441, EC 1.14.13.20). Catalysed by 2,4-dichlorophenol 6-monooxygenase: GU243_16740.
Phenylpropanoate => cis-3-(Carboxy-ethyl)-3,5-cyclo-hexadiene-1,2-diol. Phenylpropanoate + Oxygen + NADH + H+ <=> cis-3-(Carboxy-ethyl)-3,5-cyclo-hexadiene-1,2-diol + NAD+ (R06782, EC 1.14.12.19). Catalysed by 3-phenylpropionate/trans-cinnamate dioxygenase ferredoxin reductase component: GU243_07745, GU243_22810; 3-phenylpropionate/trans-cinnamate dioxygenase ferredoxin component: GU243_04360, GU243_15200.
2-Fluorobenzoate => 6-Fluorocyclohexadiene-cis,cis-1,2-diol-1-carboxylate. 2-Fluorobenzoate + NADH + H+ + Oxygen <=> 6-Fluorocyclohexadiene-cis,cis-1,2-diol-1-carboxylate + NAD+ (R08101, EC 1.14.12.10). Catalysed by benzoate/toluate 1,2-dioxygenase subunit alpha: benA; benzoate/toluate 1,2-dioxygenase subunit beta: benB; benzoate/toluate 1,2-dioxygenase reductase component: GU243_07210.
3-Fluorobenzoate => 5-Fluorocyclohexadiene-cis,cis-1,2-diol-1-carboxylate. 3-Fluorobenzoate + NADH + H+ + Oxygen <=> 5-Fluorocyclohexadiene-cis,cis-1,2-diol-1-carboxylate + NAD+ (R08109, EC 1.14.12.10). Catalysed by benzoate/toluate 1,2-dioxygenase subunit alpha: benA; benzoate/toluate 1,2-dioxygenase subunit beta: benB; benzoate/toluate 1,2-dioxygenase reductase component: GU243_07210.
5-Fluorocyclohexadiene-cis,cis-1,2-diol-1-carboxylate => 4-Fluorocatechol. 5-Fluorocyclohexadiene-cis,cis-1,2-diol-1-carboxylate + NAD+ <=> 4-Fluorocatechol + NADH + CO2 + H+ (R08112, EC 1.3.1.25). Catalysed by dihydroxycyclohexadiene carboxylate dehydrogenase: GU243_07215.
4-Fluorobenzoate => 4-Fluorocyclohexadiene-cis,cis-1,2-diol-1-carboxylate. 4-Fluorobenzoate + NADH + H+ + Oxygen <=> 4-Fluorocyclohexadiene-cis,cis-1,2-diol-1-carboxylate + NAD+ (R08110, EC 1.14.12.10). Catalysed by benzoate/toluate 1,2-dioxygenase subunit alpha: benA; benzoate/toluate 1,2-dioxygenase subunit beta: benB; benzoate/toluate 1,2-dioxygenase reductase component: GU243_07210.
4-Fluorocyclohexadiene-cis,cis-1,2-diol-1-carboxylate => 4-Fluorocatechol. 4-Fluorocyclohexadiene-cis,cis-1,2-diol-1-carboxylate + NAD+ <=> 4-Fluorocatechol + NADH + CO2 + H+ (R08113, EC 1.3.1.25). Catalysed by dihydroxycyclohexadiene carboxylate dehydrogenase: GU243_07215.

Name of this pathway: Degradation of aromatic compounds - Pseudarthrobacter psychrotolerans
KEGG pathway psey01220
Class: Pathway map

Modules complete in this genome:
Benzoate degradation, benzoate => catechol / methylbenzoate => methylcatechol (M00551)
